Path2Models BMID000000140332: Chloroalkane and chloroalkene degradation
Organism: Rhodopseudomonas palustris (strain BisB5)
11 reactions and 15 genes.
The model assigns no subsystems; reactions are grouped by the KEGG pathway of their KEGG reaction, so a group may be only a fragment of its pathway. Arrows are two-way because the pipeline did not curate directions.

1. Chloroacetic acid halidohydrolase (MNXR9912_i), EC 3.8.1.10, 3.8.1.2, 3.8.1.3, 3.8.1.9
   H(+) + glycolate + Cl(-) <-> chloroacetate + H2O  (intracellular)
   Genes: RPD_4103 or RPD_2498 or MetaCyc_GHDC_2535_MONOMER

2. Chloroacetaldehyde:NAD+ oxidoreductase (MNXR16009_i), EC 1.2.1.-, 1.2.1.3
   2 H(+) + NADH(2-) + chloroacetate <-> chloroacetaldehyde + H2O + NAD(+)  (intracellular)
   Genes: RPD_2215

3. 2-chloroethanol:cytochrome c oxidoreductase (MNXR59819_i), EC 1.1.2.8
   2 H(+) + chloroacetaldehyde + 2 ferrocytochrome c <-> 2 ferricytochrome c + 2-chloroethanol  (intracellular)
   Genes: RPD_3110

4. 2-chloroethanol:cytochrome c oxidoreductase (MNXR61041_i), EC 1.1.2.7
   2 H(+) + 2 a reduced cytochrome cL + chloroacetaldehyde <-> 2-chloroethanol + 2 Cytochrome cL  (intracellular)
   Genes: RPD_3110

5. trans-3-Chloro-2-propene-1-ol:NAD+ oxidoreductase (MNXR15972_i), EC 1.1.1.1
   H(+) + NADH(2-) + trans-3-Chloroallyl aldehyde <-> 3-chloroprop-2-en-1-ol + NAD(+)  (intracellular)
   Genes: RPD_1250 or RPD_2034 or RPD_2086 or RPD_2972 or RPD_3495

6. cis-3-chloro-2-propene-1-ol:NAD+ oxidoreductase (MNXR15973_i), EC 1.1.1.1
   H(+) + NADH(2-) + cis-3-Chloroallyl aldehyde <-> cis-3-chloroprop-2-en-1-ol + NAD(+)  (intracellular)
   Genes: RPD_1250 or RPD_2034 or RPD_2086 or RPD_2972 or RPD_3495

7. toluene dioxygenase (MNXR61047_i), EC 1.14.12.11
   4 H(+) + 3 Cl(-) + glyoxylate + NAD(+) <-> H(+) + NADH(2-) + trichloroethene + H2O + dioxygen  (intracellular)
   Genes: RPD_1802

8. toluene dioxygenase (MNXR61048_i), EC 1.14.12.11
   5 H(+) + 2 formate + 3 Cl(-) + NAD(+) <-> H(+) + NADH(2-) + trichloroethene + 2 H2O + dioxygen  (intracellular)
   Genes: RPD_1802

9. reduced ferredoxin:acetylene oxidoreductase (ATP-hydrolysing) (MNXR10316_i), EC 1.18.6.1
   2 H(+) + reduced ferredoxin + H2O + ATP + acetylene <-> oxidized ferredoxin + ADP + phosphate + ethene  (intracellular)
   Genes: RPD_1073 or RPD_1074 or RPD_1075 or RPD_1087

10. R05237 (MNXR15975_i), EC 1.2.1.3
   H2O + trans-3-Chloroallyl aldehyde <-> 2 H(+) + 3-chloroacrylate  (intracellular)
   Genes: RPD_2215

11. R05238 (MNXR59811_i), EC 1.2.1.3
   H2O + cis-3-Chloroallyl aldehyde <-> 2 H(+) + cis-3-Chloroacrylic acid  (intracellular)
   Genes: RPD_2215

Genes: RPD_4103, RPD_2498, MetaCyc_GHDC_2535_MONOMER, RPD_1073, RPD_1074, RPD_1075, RPD_1087, RPD_1250, RPD_2034, RPD_2086, RPD_2972, RPD_3495, RPD_2215, RPD_3110, RPD_1802